# Cardiolipin Biosynthesis CL(i-12:0/i-17:0/21:0/22:0) (SMP0455425)

Organism: Homo sapiens
Category: Metabolite Pathway / Metabolic

## Description
Cardiolipin (CL) is an important component of the inner mitochondrial membrane where it constitutes about 20% of the total lipid composition. It is essential for the optimal function of numerous enzymes that are involved in mitochondrial energy metabolism (Wikipedia). Cardiolipin biosynthesis occurs mainly in the mitochondria, but there also exists an alternative synthesis route for CDP-diacylglycerol that takes place in the endoplasmic reticulum. This second route may supplement this pathway. All membrane-localized enzymes are coloured dark green in the image. First, dihydroxyacetone phosphate (or glycerone phosphate) from glycolysis is used by the cytosolic enzyme glycerol-3-phosphate dehydrogenase [NAD(+)] to synthesize sn-glycerol 3-phosphate. Second, the mitochondrial outer membrane enzyme glycerol-3-phosphate acyltransferase esterifies an acyl-group to the sn-1 position of sn-glycerol 3-phosphate to form 1-acyl-sn-glycerol 3-phosphate (lysophosphatidic acid or LPA). Third, the enzyme 1-acyl-sn-glycerol-3-phosphate acyltransferase converts LPA into phosphatidic acid (PA or 1,2-diacyl-sn-glycerol 3-phosphate) by esterifying an acyl-group to the sn-2 position of the glycerol backbone. PA is then transferred to the inner mitochondrial membrane to continue cardiolipin synthesis. Fourth, magnesium-dependent phosphatidate cytidylyltransferase catalyzes the conversion of PA into CDP-diacylglycerol. Fifth, CDP-diacylglycerol--glycerol-3-phosphate 3-phosphatidyltransferase synthesizes phosphatidylglycerophosphate (PGP). Sixth, phosphatidylglycerophosphatase and protein-tyrosine phosphatase dephosphorylates PGP to form phosphatidylglycerol (PG). Last, cardiolipin synthase catalyzes the synthesis of cardiolipin by transferring a phosphatidyl group from a second CDP-diacylglycerol to PG. It requires a divalent metal cation cofactor.

## Reactions among these elements
1. Dihydroxyacetone phosphate + NADH => Glycerol 3-phosphate + NAD; enzyme: Glycerol-3-phosphate dehydrogenase [NAD(+)], cytoplasmic (GPD1)
2. Isododecanoyl-CoA + Glycerol 3-phosphate => Coenzyme A + LysoPA(i-12:0/0:0); enzyme: Glycerol-3-phosphate acyltransferase (GPAM)
3. LysoPA(i-12:0/0:0) + Isoheptadecanoyl-CoA => PA(i-12:0/i-17:0) + Coenzyme A; enzyme: 1-Acyl-sn-glycerol-3-phosphate acyltransferase epsilon (AGPAT5)
4. Cytidine triphosphate + PA(i-12:0/i-17:0) => Pyrophosphate + CDP-DG(i-12:0/i-17:0); enzyme: Phosphatidate cytidylyltransferase 2 (CDS2)
5. CDP-DG(i-12:0/i-17:0) + Glycerol 3-phosphate => PGP(i-12:0/i-17:0) + Cytidine monophosphate; enzyme: CDP-diacylglycerol--glycerol-3-phosphate 3-phosphatidyltransferase, mitochondrial (PGS1)

## Proteins
Glycerol-3-phosphate dehydrogenase [NAD(+)], cytoplasmic (GPD1, P21695); 1-Acyl-sn-glycerol-3-phosphate acyltransferase epsilon (AGPAT5, Q9NUQ2); Phosphatidate cytidylyltransferase 2 (CDS2, O95674); CDP-diacylglycerol--glycerol-3-phosphate 3-phosphatidyltransferase, mitochondrial (PGS1, Q32NB8); Phosphatidylglycerophosphatase and protein-tyrosine phosphatase 1 (PTPMT1, Q8WUK0); Cardiolipin synthase (CRLS1, Q9UJA2); Glycerol-3-phosphate acyltransferase

## Genes in the diagram
GPAM

## Metabolites
CDP-DG(i-12:0/i-17:0); Coenzyme A; Cytidine monophosphate; Cytidine triphosphate; Dihydroxyacetone phosphate; Glycerol 3-phosphate; Hydrogen Ion; Isododecanoyl-CoA; Isoheptadecanoyl-CoA; LysoPA(i-12:0/0:0); NAD; NADH; PA(i-12:0/i-17:0); PG(16:0/16:0); PGP(i-12:0/i-17:0); Phosphate; Pyrophosphate; Water

## References
PMID 16678169, PMID 21173190, PMID 22409430, PMID 16460752, PMID 24549054, PMID 7772607, PMID 14702039, PMID 17974005